Fatty acid biosynthesis in an organism or community that the file does not name
Subsystem of Bacillota (hariszaf/metabolic_toy_model), a genome-scale metabolic model of an organism or community that the file does not name. It holds 37 reactions and 24 genes.
The model file names no subsystems; reactions are grouped by the subsystem or pathway that their identifiers have in BiGG, VMH, KEGG or MetaCyc, so a group may be only a fragment of its pathway.

reaction | equation | compartment | EC | gene rule | PMID
(3R)-3-Hydroxybutanoyl-[acyl-carrier-protein] hydro-lyase | (R)-3-Hydroxyoctanoyl-[acyl-carrier protein] ⇌ H2O + (2E)-Octenoyl-[acp] | cytosol | 2.3.1.85, 2.3.1.86, 4.2.1.58 | ENSB:OuILi263QghRp0z | -
Octanoyl-[acyl-carrier protein]:malonyl-CoA C-acyltransferase(decarboxylating, oxoacyl- and enoyl-reducing) | NADH + H+ + (2E)-Octenoyl-[acp] → NAD + Octanoyl-ACP | cytosol | 1.3.1.9, 2.3.1.86 | ENSB:laQteofmlwgGI-m | -
Octanoyl-[acyl-carrier protein]:malonyl-[acyl-carrier-protein] C-acyltransferase (decarboxylating) | Octanoyl-ACP + Malonyl-acyl-carrierprotein- → CO2 + 3-oxodecanoyl-acp + ACP | cytosol | 2.3.1.179, 2.3.1.180, 2.3.1.41 | ENSB:FaPGW4tx2k7jj9m | -
(3R)-3-Hydroxydecanoyl-[acyl-carrier-protein]:NADP+ oxidoreductase | NADP + (R)-3-Hydroxydecanoyl-[acyl-carrier protein] ⇌ NADPH + H+ + 3-oxodecanoyl-acp | cytosol | 1.1.1.100, 2.3.1.85, 2.3.1.86 | ENSB:SSwJu3AqE7Z6_M1 | -
Malonyl-CoA:[acyl-carrier-protein] S-malonyltransferase | H+ + Malonyl-CoA + ACP ⇌ CoA + Malonyl-acyl-carrierprotein- | cytosol | 2.3.1.39, 2.3.1.85, 2.3.1.86 | ENSB:mqo_V8fWsDTA0tm or ENSB:esIDi0T8js355E8 or ENSB:Vy-dXRZPb2FM6Tf | -
butyryl-[acyl-carrier protein]:malonyl-[acyl-carrier-protein] C-acyltransferase (decarboxylating) | Butyryl-ACP + Malonyl-acyl-carrierprotein- → CO2 + 3-Oxohexanoyl-[acp] + ACP | cytosol | 2.3.1.179, 2.3.1.180, 2.3.1.41 | ENSB:FaPGW4tx2k7jj9m | -
(3R)-3-Hydroxyhexanoyl-[acyl-carrier-protein]:NADP+ oxidoreductase | NADP + D-3-Hydroxyhexanoyl-[acp] ⇌ NADPH + 3-Oxohexanoyl-[acp] | cytosol | 1.1.1.100, 2.3.1.85, 2.3.1.86 | ENSB:SSwJu3AqE7Z6_M1 | -
acetyl-CoA:[acyl-carrier-protein] S-acetyltransferase | Acetyl-CoA + ACP ⇌ CoA + Acetyl-ACP | cytosol | 2.3.1.179, 2.3.1.180, 2.3.1.38 | ENSB:esIDi0T8js355E8 or ENSB:Vy-dXRZPb2FM6Tf | -
Acyl-[acyl-carrier-protein]:malonyl-[acyl-carrier-protein] C-acyltransferase (decarboxylating) | Malonyl-acyl-carrierprotein- + Acetyl-ACP → CO2 + Acetoacetyl-ACP + ACP | cytosol | 2.3.1.179, 2.3.1.180, 2.3.1.41 | ENSB:FaPGW4tx2k7jj9m | -
(3R)-3-Hydroxybutanoyl-[acyl-carrier protein]:NADP+ oxidoreductase | NADP + (R)-3-Hydroxybutanoyl-[acyl-carrier protein] ⇌ NADPH + Acetoacetyl-ACP | cytosol | 1.1.1.100, 2.3.1.85, 2.3.1.86 | ENSB:SSwJu3AqE7Z6_M1 | -
hexanoyl-[acyl-carrier protein]:malonyl-[acyl-carrier-protein] C-acyltransferase (decarboxylating) | H+ + Hexanoyl-ACP + Malonyl-acyl-carrierprotein- → CO2 + 3-oxooctanoyl-acp + ACP | cytosol | 2.3.1.179, 2.3.1.180, 2.3.1.41 | ENSB:FaPGW4tx2k7jj9m | -
(3R)-3-Hydroxyoctanoyl-[acyl-carrier-protein]:NADP+ oxidoreductase | NADP + (R)-3-Hydroxyoctanoyl-[acyl-carrier protein] ⇌ NADPH + H+ + 3-oxooctanoyl-acp | cytosol | 1.1.1.100, 2.3.1.85, 2.3.1.86 | ENSB:SSwJu3AqE7Z6_M1 | -
FabH | Acetyl-CoA + Malonyl-acyl-carrierprotein- → CoA + CO2 + Acetoacetyl-ACP | cytosol | 2.3.1.180 | ENSB:FuuBoe0ImvtaToy | -
Decanoyl-[acyl-carrier protein]:malonyl-[acyl-carrier-protein] C-acyltransferase (decarboxylating) | Decanoyl-ACP + Malonyl-acyl-carrierprotein- → CO2 + 3-oxododecanoyl-acp + ACP | cytosol | 2.3.1.179, 2.3.1.180, 2.3.1.41 | ENSB:FaPGW4tx2k7jj9m | -
(3R)-3-Hydroxydodecanoyl-[acyl-carrier-protein]:NADP+ oxidoreductase | NADP + D-3-Hydroxydodecanoyl-[acp] ⇌ NADPH + 3-oxododecanoyl-acp | cytosol | 1.1.1.100, 2.3.1.85, 2.3.1.86 | ENSB:SSwJu3AqE7Z6_M1 | -
dodecanoyl-[acyl-carrier-protein]:malonyl-[acyl-carrier-protein] C-acyltransferase (decarboxylating) | Dodecanoyl-ACP + Malonyl-acyl-carrierprotein- → CO2 + 3-oxotetradecanoyl-acp + ACP | cytosol | 2.3.1.179, 2.3.1.180, 2.3.1.41 | ENSB:FaPGW4tx2k7jj9m | -
(3R)-3-Hydroxytetradecanoyl-[acyl-carrier-protein]:NADP+ oxidoreductase | NADP + HMA ⇌ NADPH + 3-oxotetradecanoyl-acp | cytosol | 1.1.1.100, 2.3.1.85, 2.3.1.86 | ENSB:SSwJu3AqE7Z6_M1 | -
Tetradecanoyl-[acyl-carrier protein]:malonyl-[acyl-carrier-protein] C-acyltransferase (decarboxylating) | Myristoyl-ACP + Malonyl-acyl-carrierprotein- → CO2 + 3-oxohexadecanoyl-acp + ACP | cytosol | 2.3.1.179, 2.3.1.180, 2.3.1.41 | ENSB:FaPGW4tx2k7jj9m | -
(3R)-3-Hydroxypalmitoyl-[acyl-carrier-protein]:NADP+ oxidoreductase | NADP + R-3-hydroxypalmitoyl-acyl-carrierprotein- ⇌ NADPH + 3-oxohexadecanoyl-acp | cytosol | 1.1.1.100, 2.3.1.85, 2.3.1.86 | ENSB:SSwJu3AqE7Z6_M1 | -
Octanoyl-[acyl-carrier protein]:malonyl-CoA C-acyltransferase(decarboxylating, oxoacyl- and enoyl-reducing and thioester-hydrolysing) | NADPH + H+ + (2E)-Octenoyl-[acp] → NADP + Octanoyl-ACP | cytosol | 1.3.1.10, 1.3.1.39, 2.3.1.85 | ENSB:9RZjx5Y1c8r2Xbn | -
(3R)-3-Hydroxybutanoyl-[acyl-carrier-protein] hydro-lyase | (R)-3-Hydroxybutanoyl-[acyl-carrier protein] ⇌ H2O + But-2-enoyl-[acyl-carrier protein] | cytosol | 4.2.1.58 | ENSB:OuILi263QghRp0z | -
Butyryl-[acyl-carrier protein]:malonyl-CoA C-acyltransferase(decarboxylating, oxoacyl- and enoyl-reducing and thioester-hydrolysing) | NADPH + 2 H+ + But-2-enoyl-[acyl-carrier protein] → NADP + Butyryl-ACP | cytosol | 1.3.1.10 | ENSB:9RZjx5Y1c8r2Xbn | -
Butyryl-[acyl-carrier protein]:malonyl-CoA C-acyltransferase(decarboxylating, oxoacyl- and enoyl-reducing) | NADH + 2 H+ + But-2-enoyl-[acyl-carrier protein] → NAD + Butyryl-ACP | cytosol | 1.3.1.9, 2.3.1.86 | ENSB:laQteofmlwgGI-m | -
(3R)-3-Hydroxypalmitoyl-[acyl-carrier-protein] hydro-lyase | HMA ⇌ H2O + (2E)-Tetradecenoyl-[acp] | cytosol | 2.3.1.85, 2.3.1.86, 4.2.1.59 | ENSB:OuILi263QghRp0z | -
Tetradecanoyl-[acyl-carrier protein]:malonyl-CoA C-acyltransferase(decarboxylating, oxoacyl- and enoyl-reducing and thioester-hydrolysing) | NADPH + 2 H+ + (2E)-Tetradecenoyl-[acp] → NADP + Myristoyl-ACP | cytosol | 1.3.1.10, 2.3.1.85 | ENSB:9RZjx5Y1c8r2Xbn | -
Tetradecanoyl-[acyl-carrier protein]:malonyl-CoA C-acyltransferase(decarboxylating, oxoacyl- and enoyl-reducing) | NADH + 2 H+ + (2E)-Tetradecenoyl-[acp] → NAD + Myristoyl-ACP | cytosol | 1.3.1.9, 2.3.1.86 | ENSB:laQteofmlwgGI-m | -
Decanoyl-[acyl-carrier protein]:malonyl-CoA C-acyltransferase(decarboxylating, oxoacyl- and enoyl-reducing) | NADH + 2 H+ + (2E)-Decenoyl-[acp] → NAD + Decanoyl-ACP | cytosol | 1.3.1.9, 2.3.1.86 | ENSB:laQteofmlwgGI-m | -
Decanoyl-[acyl-carrier protein]:malonyl-CoA C-acyltransferase(decarboxylating, oxoacyl- and enoyl-reducing and thioester-hydrolysing) | NADPH + 2 H+ + (2E)-Decenoyl-[acp] → NADP + Decanoyl-ACP | cytosol | 1.3.1.10, 2.3.1.85 | ENSB:9RZjx5Y1c8r2Xbn | -
(3R)-3-Hydroxybutanoyl-[acyl-carrier-protein] hydro-lyase | D-3-Hydroxyhexanoyl-[acp] ⇌ H2O + (2E)-Hexenoyl-[acp] | cytosol | 2.3.1.85, 2.3.1.86, 4.2.1.58 | ENSB:OuILi263QghRp0z | -
Hexanoyl-[acyl-carrier protein]:oxoacyl- and enoyl-reducing and thioester-hydrolysing) | NADPH + H+ + (2E)-Hexenoyl-[acp] → NADP + Hexanoyl-ACP | cytosol | 1.3.1.10, 1.3.1.39, 2.3.1.85 | ENSB:9RZjx5Y1c8r2Xbn | -
Hexanoyl-[acyl-carrier protein]:malonyl-CoA C-acyltransferase(decarboxylating, oxoacyl- and enoyl-reducing) | NADH + H+ + (2E)-Hexenoyl-[acp] → NAD + Hexanoyl-ACP | cytosol | 1.3.1.9, 2.3.1.86 | ENSB:laQteofmlwgGI-m | -
Palmitate:CoA ligase (AMP-forming) | ATP + CoA + Palmitate → PPi + AMP + H+ + Palmitoyl-CoA | cytosol | 6.2.1.3 | ENSB:b01FgdIlxFi2jUe or ENSB:J9_WO28qOgnfhX- or ENSB:6CMUbk7BgtTwhv3 or ENSB:0pdERjJd4DC8qRv or ENSB:d2VHw7DCu0_yLoy or ENSB:E1qQVlMyHQfyKBN or ENSB:yA2mRcSZIKOYHar or ENSB:dmDhh3w_EMABEoF or ENSB:3gmbfa_0YOHp9Lt or ENSB:RZYjJj_WaB4gRbH or ENSB:k9Kfc1iMob-FHqq | -
(3R)-3-Hydroxybutanoyl-[acyl-carrier-protein] hydro-lyase | D-3-Hydroxydodecanoyl-[acp] ⇌ H2O + (2E)-Dodecenoyl-[acp] | cytosol | 2.3.1.85, 2.3.1.86, 4.2.1.58 | ENSB:OuILi263QghRp0z | -
Dodecanoyl-[acyl-carrier protein]:malonyl-CoA C-acyltransferase(decarboxylating, oxoacyl- and enoyl-reducing) | NADH + 2 H+ + (2E)-Dodecenoyl-[acp] → NAD + Dodecanoyl-ACP | cytosol | 1.3.1.9, 2.3.1.86 | ENSB:laQteofmlwgGI-m | -
Dodecanoyl-[acyl-carrier protein]: malonyl-CoA C-acyltransferase(decarboxylating, oxoacyl- and enoyl-reducing and thioester-hydrolysing) | NADPH + 2 H+ + (2E)-Dodecenoyl-[acp] → NADP + Dodecanoyl-ACP | cytosol | 1.3.1.10, 1.3.1.39, 2.3.1.85 | ENSB:9RZjx5Y1c8r2Xbn | -
Acetyl-CoA:carbon-dioxide ligase (ADP-forming) | ATP + Acetyl-CoA + H2CO3 → ADP + Phosphate + H+ + Malonyl-CoA | cytosol | 6.4.1.2 | ENSB:68qPD7b4Ai5U9Eq or ENSB:21jbUHEJ_OtYUYK or ENSB:KeAWnaozZUnBfqF or ENSB:KeAWnaozZUnBfqF or ENSB:KjarQCP6Z_e2xxO or ENSB:68qPD7b4Ai5U9Eq | -
Hexadecanoyl-[acyl-carrier protein]:malonyl-CoA C-acyltransferase(decarboxylating, oxoacyl- and enoyl-reducing) | NADH + H+ + (2E)-Hexadecenoyl-[acp] → NAD + hexadecanoyl-acp | cytosol | 1.3.1.9, 2.3.1.86 | ENSB:laQteofmlwgGI-m | -